gly_ana (SBRG/MetPath): Lipopolysaccharide Biosynthesis / Recycling
Organism: Escherichia coli str. K-12 substr. MG1655
71 reactions and 56 genes.

- Undecaprenyl-diphospho N-acetylglucosamine-N-acetylmannosaminuronate-N-acetamido-4,6-dideoxy-D-galactose [cytosol] → Undecaprenyl-diphospho N-acetylglucosamine-N-acetylmannosaminuronate-N-acetamido-4,6-dideoxy-D-galactose [periplasm]. Enterobacterial common antigen transferase (flippase, cytoplasm to periplasm), encoded by wzxE.
- 2 Undecaprenyl-diphospho N-acetylglucosamine-N-acetylmannosaminuronate-N-acetamido-4,6-dideoxy-D-galactose → (enterobacterial common antigen)x2 undecaprenyl-diphosphate + H+ + Undecaprenyl diphosphate in the periplasm. Enterobacterial common antigen polymerase (periplasm), encoded by wzyE and wzzE.
- (enterobacterial common antigen)x2 undecaprenyl-diphosphate + Undecaprenyl-diphospho N-acetylglucosamine-N-acetylmannosaminuronate-N-acetamido-4,6-dideoxy-D-galactose → (enterobacterial common antigen)x3 undecaprenyl-diphosphate + H+ + Undecaprenyl diphosphate in the periplasm. Enterobacterial common antigen polymerase (periplasm), encoded by wzyE and wzzE.
- (enterobacterial common antigen)x3 undecaprenyl-diphosphate + Undecaprenyl-diphospho N-acetylglucosamine-N-acetylmannosaminuronate-N-acetamido-4,6-dideoxy-D-galactose → (enterobacterial common antigen)x4 undecaprenyl-diphosphate + H+ + Undecaprenyl diphosphate in the periplasm. Enterobacterial common antigen polymerase (periplasm), encoded by wzyE and wzzE.
- Core oligosaccharide lipid A + (enterobacterial common antigen)x4 undecaprenyl-diphosphate → (enterobacterial common antigen)x4 core oligosaccharide lipid A + H+ + Undecaprenyl diphosphate in the periplasm. Enterobacterial common antigen (x4) O-antigen ligase (periplasm), encoded by waaL.
- ATP [cytosol] + H2O [cytosol] + (enterobacterial common antigen)x4 core oligosaccharide lipid A [periplasm] → ADP [cytosol] + H+ [cytosol] + Phosphate [cytosol] + (enterobacterial common antigen)x4 core oligosaccharide lipid A [extracellular space]. Enterobacterial common antigen (x4) core oligosaccharide lipid A transport via ABC system (periplasm to extracellular), encoded by lptA and lptB and lptC and lptF and lptG.
- Core oligosaccharide lipid A + Undecaprenyl diphosphate → Core oligosaccharide lipid A diphosphate + Undecaprenyl phosphate in the periplasm. Lipid A core kinase (periplasm), encoded by lpxT.
- ATP [cytosol] + H2O [cytosol] + Core oligosaccharide lipid A diphosphate [periplasm] → ADP [cytosol] + H+ [cytosol] + Phosphate [cytosol] + Core oligosaccharide lipid A diphosphate [extracellular space]. Core oligosaccharide lipid A diphosphate transport via ABC system (periplasm to extracellular), encoded by lptA and lptB and lptC and lptF and lptG.
- Undecaprenyl phosphate [periplasm] → Undecaprenyl phosphate [cytosol]. Undecaprenyl phosphate transport (cytoplasm to periplasm), no gene assigned.
- Undecaprenyl phosphate + Uridine 5''-diphospho-{beta}-4-deoxy-4-formamido-L-arabinose → Undecaprenyl phosphate-4-amino-4-formyl-L-arabinose + UDP in the cytosol. Undecaprenyl phosphate-L-Ara4FN transferase, encoded by arnC.
- H2O + Undecaprenyl phosphate-4-amino-4-formyl-L-arabinose → Formate + Undecaprenyl phosphate-4-amino-4-deoxy-L-arabinose in the cytosol. Undecaprenyl phosphate-L-Ara4FN formylase, encoded by arnD.
- Undecaprenyl phosphate-4-amino-4-deoxy-L-arabinose [cytosol] → Undecaprenyl phosphate-4-amino-4-deoxy-L-arabinose [periplasm]. Transport (cytoplasm to periplasm), encoded by arnE and arnF.
- Core oligosaccharide lipid A + Undecaprenyl phosphate-4-amino-4-deoxy-L-arabinose → 4-Amino-4-deoxy-L-arabinose modified core oligosaccharide lipid A + Undecaprenyl phosphate in the periplasm. 4-amino-4-deoxy-L-arabinotransferase (LPS lipid A modification, periplasmic face of membrane)), encoded by arnT.
- ATP [cytosol] + H2O [cytosol] + 4-Amino-4-deoxy-L-arabinose modified core oligosaccharide lipid A [periplasm] → ADP [cytosol] + H+ [cytosol] + Phosphate [cytosol] + 4-Amino-4-deoxy-L-arabinose modified core oligosaccharide lipid A [extracellular space]. Arabinose modified core oligosaccharide lipid A transport via ABC system (periplasm to extracellular), encoded by lptA and lptB and lptC and lptF and lptG.
- ATP [cytosol] + H2O [cytosol] + KDO(2)-lipid IV(A) [periplasm] → ADP [cytosol] + H+ [cytosol] + Phosphate [cytosol] + KDO(2)-lipid IV(A) [extracellular space]. KDO(2)-lipid IV A transport via ABC system (periplasm to extracellular), encoded by lptA and lptB and lptC and lptF and lptG.
- D-Arabinose 5-phosphate + H2O + Phosphoenolpyruvate → 3-Deoxy-D-manno-octulosonate 8-phosphate + Phosphate in the cytosol. 3-deoxy -D-manno-octulosonic -acid 8-phosphate synthase (EC 2.5.1.55), encoded by kdsA.
- H2O + 3-Deoxy-D-manno-octulosonate 8-phosphate → 3-Deoxy-D-manno-2-octulosonate + Phosphate in the cytosol. 3-deoxy-manno-octulosonate-8-phosphatase (EC 3.1.3.45), encoded by kdsC.
- CTP + 3-Deoxy-D-manno-2-octulosonate → CMP-3-deoxy-D-manno-octulosonate + Diphosphate in the cytosol. 3-deoxy-manno-octulosonate cytidylyltransferase (EC 2.7.7.38), encoded by kdsB.
- CMP-3-deoxy-D-manno-octulosonate + 2,3,2'3'-Tetrakis(beta-hydroxymyristoyl)-D-glucosaminyl-1,6-beta-D-glucosamine 1,4'-bisphosphate → CMP + H+ + KDO-lipid IV(A) in the cytosol. 3-deoxy-D-manno-octulosonic acid transferase (EC 2.4.99.12), encoded by waaA.
- CMP-3-deoxy-D-manno-octulosonate + KDO-lipid IV(A) → CMP + H+ + KDO(2)-lipid IV(A) in the cytosol. 3-deoxy-D-manno-octulosonic acid transferase (EC 2.4.99.13), encoded by waaA.
- Dodecanoyl-ACP (n-C12:0ACP) + KDO(2)-lipid IV(A) → Acyl carrier protein + KDO(2)-lipid IV(A) with laurate in the cytosol. Endotoxin Synthesis (lauroyl transferase) (EC 2.3.1.241), encoded by lpxL.
- (R)-3-Hydroxytetradecanoyl-[acyl-carrier protein] + UDP-N-acetyl-D-glucosamine ⇌ Acyl carrier protein + UDP-3-O-(3-hydroxytetradecanoyl)-N-acetylglucosamine in the cytosol. UDP-N-acetylglucosamine acyltransferase (EC 2.3.1.129), encoded by acpP and lpxA.
- H2O + UDP-3-O-(3-hydroxytetradecanoyl)-N-acetylglucosamine → Acetate + UDP-3-O-(3-hydroxytetradecanoyl)-D-glucosamine in the cytosol. UDP-3-O-acetylglucosamine deacetylase (EC 3.5.1.108), encoded by lpxC.
- (R)-3-Hydroxytetradecanoyl-[acyl-carrier protein] + UDP-3-O-(3-hydroxytetradecanoyl)-D-glucosamine → Acyl carrier protein + H+ + UDP-2,3-bis(3-hydroxytetradecanoyl)glucosamine in the cytosol. UDP-3-O-(3-hydroxymyristoyl)glucosamine acyltransferase (EC 2.3.1.191), encoded by lpxD.
- 2,3-Bis(3-hydroxytetradecanoyl)-beta-D-glucosaminyl 1-phosphate + UDP-2,3-bis(3-hydroxytetradecanoyl)glucosamine → H+ + Lipid A Disaccharide + UDP in the cytosol. Lipid A disaccaride synthase (EC 2.4.1.182), encoded by lpxB.
- ATP + Lipid A Disaccharide → ADP + H+ + 2,3,2'3'-Tetrakis(beta-hydroxymyristoyl)-D-glucosaminyl-1,6-beta-D-glucosamine 1,4'-bisphosphate in the cytosol. Tetraacyldisaccharide 4'kinase (EC 2.7.1.130), encoded by lpxK.
- H2O + UDP-2,3-bis(3-hydroxytetradecanoyl)glucosamine → 2 H+ + 2,3-Bis(3-hydroxytetradecanoyl)-beta-D-glucosaminyl 1-phosphate + UMP in the cytosol. UDP-sugar hydrolase (EC 3.6.1.54), encoded by lpxH.
- KDO(2)-lipid IV(A) with laurate + Myristoyl-ACP (n-C14:0ACP) → Acyl carrier protein + KDO(2)-lipid (A) in the cytosol. Endotoxin Synthesis (myristoyl transferase) (EC 2.3.1.243), encoded by lpxM.
- ADP-L-glycero-D-manno-heptose + KDO(2)-lipid (A) → ADP + H+ + Heptosyl-kdo2-lipidA in the cytosol. Heptosyltransferase I (LPS core synthesis) (EC 2.4), encoded by waaC.
- ADP-L-glycero-D-manno-heptose + Heptosyl-kdo2-lipidA → ADP + H+ + Heptosyl-heptosyl-kdo2-lipidA in the cytosol. Heptosyltransferase II (LPS core synthesis) (EC 2), encoded by waaF.
- ATP + Heptosyl-heptosyl-kdo2-lipidA → ADP + H+ + Phospho-heptosyl-heptosyl-kdo2-lipidA in the cytosol. LPS heptose kinase I (LPS core synthesis), encoded by waaP.
- ADP-L-glycero-D-manno-heptose + Phospho-heptosyl-heptosyl-kdo2-lipidA → ADP + H+ + Heptosyl-phospho-heptosyl-heptosyl-kdo2-lipidA in the cytosol. Heptosyltransferase III (LPS core synthesis), encoded by waaQ.
- ATP + Heptosyl-phospho-heptosyl-heptosyl-kdo2-lipidA → ADP + H+ + Phospho-heptosyl-phospho-heptosyl-heptosyl-kdo2-lipidA in the cytosol. LPS heptose kinase II (LPS core synthesis), encoded by waaY.
- CMP-3-deoxy-D-manno-octulosonate + Phospho-heptosyl-phospho-heptosyl-heptosyl-kdo2-lipidA → CMP + H+ + Kdo-phospho-heptosyl-phospho-heptosyl-heptosyl-kdo2-lipidA in the cytosol. 3-deoxy-D-manno-octulosonic acid transferase III (LPS core biosynthesis), encoded by waaZ.
- DTDP-L-rhamnose + Kdo-phospho-heptosyl-phospho-heptosyl-heptosyl-kdo2-lipidA → DTDP + H+ + Inner core oligosaccharide lipid A (E coli) in the cytosol. Rhamnosyltransferase I (LPS core biosynthesis), encoded by waaS.
- Inner core oligosaccharide lipid A (E coli) + UDPglucose → Glucosyl-inner core oligosaccharide lipid A + H+ + UDP in the cytosol. Glucosyltransferase I (LPS core synthesis), encoded by waaG.
- Glucosyl-inner core oligosaccharide lipid A + UDPglucose → Galactosyl-glucosyl-inner core oligosaccharide lipid A + H+ + UDP in the cytosol. Galactosyltransferase I (LPS core synthesis), encoded by waaB.
- Galactosyl-glucosyl-inner core oligosaccharide lipid A + UDPglucose → Glucosyl-galactosyl-glucosyl-inner core oligosaccharide lipid A + H+ + UDP in the cytosol. Glucosyltransferase II (LPS core synthesis), encoded by waaO.
- Glucosyl-galactosyl-glucosyl-inner core oligosaccharide lipid A + UDPglucose → Glucosyl-glucosyl-galactosyl-glucosyl-inner core oligosaccharide lipid A + H+ + UDP in the cytosol. Glucosyltransferase III (LPS core synthesis), encoded by waaJ.
- ADP-L-glycero-D-manno-heptose + Glucosyl-glucosyl-galactosyl-glucosyl-inner core oligosaccharide lipid A → ADP + Core oligosaccharide lipid A + H+ in the cytosol. Heptosyltransferase IV (LPS core synthesis) (EC 2.4.1.56), encoded by waaU.
- ATP [cytosol] + Core oligosaccharide lipid A [cytosol] + H2O [cytosol] → ADP [cytosol] + H+ [cytosol] + Phosphate [cytosol] + Core oligosaccharide lipid A [periplasm]. Core oligosaccharide lipid A transport via ABC system (periplasm), encoded by msbA.
- ATP [cytosol] + H2O [cytosol] + Core oligosaccharide lipid A [periplasm] → ADP [cytosol] + H+ [cytosol] + Phosphate [cytosol] + Core oligosaccharide lipid A [extracellular space]. Core oligosaccharide lipid A transport via ABC system (periplasm to extracellular), encoded by lptA and lptB and lptC and lptF and lptG.
- Core oligosaccharide lipid A + H+ + Hexadecanoate (n-C16:0) → H2O + Hepta-acylated core oligosaccharide lipid A (E. coli) in the extracellular space. Core oligosaccharide lipid A:hexadecanoate transferase (n-C16:0) (extracellular membrane), encoded by pagP.
- Core oligosaccharide lipid A + (O16 antigen)x4 undecaprenyl diphosphate → H+ + (O16 antigen)x4 core oligosaccharide lipid A + Undecaprenyl diphosphate in the periplasm. O16 anitgen (x4) ligase (periplasm), encoded by waaL.
- ATP [cytosol] + H2O [cytosol] + (O16 antigen)x4 core oligosaccharide lipid A [periplasm] → ADP [cytosol] + H+ [cytosol] + Phosphate [cytosol] + (O16 antigen)x4 core oligosaccharide lipid A [extracellular space]. O16 antigen (x4) core oligosaccharide lipid A transport via ABC system (periplasm to extracellular), encoded by lptA and lptB and lptC and lptF and lptG.
- ATP [cytosol] + H2O [cytosol] + KDO(2)-lipid (A) [cytosol] → ADP [cytosol] + H+ [cytosol] + Phosphate [cytosol] + KDO(2)-lipid (A) [periplasm]. Lipid A transport via ABC system (periplasm), encoded by msbA.
- ATP [cytosol] + H2O [cytosol] + KDO(2)-lipid (A) [periplasm] → ADP [cytosol] + H+ [cytosol] + Phosphate [cytosol] + KDO(2)-lipid (A) [extracellular space]. Lipid A transport via ABC system (periplasm to extracellular), encoded by lptA and lptB and lptC and lptF and lptG.
- H+ + Hexadecanoate (n-C16:0) + KDO(2)-lipid (A) → H2O + Hepta-acylated KDO(2)-lipid (A) in the extracellular space. Lipid A:hexadecanoate transferase (n-C16:0) (extracellular membrane), encoded by pagP.
- KDO(2)-lipid (A) + Phosphatidylethanolamine (dihexadec-9enoyl, n-C16:1) → 1,2-Diacyl-sn-glycerol (dihexadec-9-enoyl, n-C16:1) + Phosphoethanolamine KDO(2)-lipid (A) in the periplasm. Phosphoethanolamine transferase (c-C16:1), encoded by eptB.
- ATP [cytosol] + H2O [cytosol] + Phosphoethanolamine KDO(2)-lipid (A) [periplasm] → ADP [cytosol] + H+ [cytosol] + Phosphate [cytosol] + Phosphoethanolamine KDO(2)-lipid (A) [extracellular space]. Phosphoethanolamine lipid A transport via ABC system (periplasm to extracellular), encoded by lptA and lptB and lptC and lptF and lptG.
- KDO(2)-lipid (A) + Phosphatidylethanolamine (dioctadec-11-enoyl, n-C18:1) → 1,2-Diacyl-sn-glycerol (dioctadec-11-enoyl, n-C18:1) + Phosphoethanolamine KDO(2)-lipid (A) in the periplasm. Phosphoethanolamine transferase (c-C16:1), encoded by eptB.
- Cis-hexadec-9-enoyl-[acyl-carrier protein] (n-C16:1) + KDO(2)-lipid IV(A) → Acyl carrier protein + KDO(2)-lipid IV(A) with palmitoleoyl in the cytosol. Endotoxin Synthesis (palmitoleoyl ACP), encoded by lpxP.
- KDO(2)-lipid IV(A) with palmitoleoyl + Myristoyl-ACP (n-C14:0ACP) → Acyl carrier protein + Cold adapted KDO(2)-lipid (A) in the cytosol. Endotoxin Synthesis (myristoyl transferase), encoded by lpxM.
- ATP [cytosol] + H2O [cytosol] + Cold adapted KDO(2)-lipid (A) [cytosol] → ADP [cytosol] + H+ [cytosol] + Phosphate [cytosol] + Cold adapted KDO(2)-lipid (A) [periplasm]. Lipid (cold) A transport via ABC system (periplasm), encoded by msbA.
- ATP [cytosol] + H2O [cytosol] + Cold adapted KDO(2)-lipid (A) [periplasm] → ADP [cytosol] + H+ [cytosol] + Phosphate [cytosol] + Cold adapted KDO(2)-lipid (A) [extracellular space]. Cold lipid A transport via ABC system (periplasm to extracellular), encoded by lptA and lptB and lptC and lptF and lptG.
- Acetyl-CoA + Rhamanosyl-N-acetylglucosamyl-undecaprenyl diphosphate → O-acetyl-rhamanosyl-N-acetylglucosamyl-undecaprenyl diphosphate + Coenzyme A in the cytosol. Rhamanosyl-N-acetylglucosamyl-undecaprenyl diphosphate O-acetyltransferase (LPS O16 antigen biosynthesis), encoded by wbbJ.
- O-acetyl-rhamanosyl-N-acetylglucosamyl-undecaprenyl diphosphate + UDPglucose → Glucosyl-O-acetyl-rhamanosyl-N-acetylglucosamyl-undecaprenyl diphosphate + H+ + UDP in the cytosol. Glucosyltransferase I (LPS O16 antigen biosynthesis), encoded by wbbK.
- Glucosyl-O-acetyl-rhamanosyl-N-acetylglucosamyl-undecaprenyl diphosphate + UDP-D-galacto-1,4-furanose → Galactofuranosyl-glucosyl-O-acetyl-rhamanosyl-N-acetylglucosamyl-undecaprenyl diphosphate + H+ + UDP in the cytosol. Galactofuranosyltransferase (LPS O16 antigen biosynthesis), encoded by wbbI.
- Galactofuranosyl-glucosyl-O-acetyl-rhamanosyl-N-acetylglucosamyl-undecaprenyl diphosphate + UDPglucose → H+ + O16 antigen undecaprenyl diphosphate + UDP in the cytosol. Glucosyltransferase II (LPS O16 antigen biosynthesis), no gene assigned.
- O16 antigen undecaprenyl diphosphate [cytosol] → O16 antigen undecaprenyl diphosphate [periplasm]. O16 antigen (flippase, cytoplasm to periplasm), encoded by rfbX.
- 2 O16 antigen undecaprenyl diphosphate → H+ + (O16 antigen)x2 undecaprenyl diphosphate + Undecaprenyl diphosphate in the periplasm. O16 antigen polymerase (periplasm), encoded by wbbH and wzzB.
- (O16 antigen)x2 undecaprenyl diphosphate + O16 antigen undecaprenyl diphosphate → H+ + (O16 antigen)x3 undecaprenyl diphosphate + Undecaprenyl diphosphate in the periplasm. O16 antigen polymerase (periplasm), encoded by wbbH and wzzB.
- (O16 antigen)x3 undecaprenyl diphosphate + O16 antigen undecaprenyl diphosphate → H+ + (O16 antigen)x4 undecaprenyl diphosphate + Undecaprenyl diphosphate in the periplasm. O16 antigen polymerase (periplasm), encoded by wbbH and wzzB.
- Sedoheptulose 7-phosphate → D-Glycero-D-manno-heptose 7-phosphate in the cytosol. Sedoheptulose 7-phosphate isomerase (EC 5.3.1.28), encoded by gmhA.
- ATP + D-Glycero-D-manno-heptose 7-phosphate → ADP + D-Glycero-D-manno-heptose 1,7-bisphosphate + H+ in the cytosol. D-glycero-D-manno-heptose 7-phosphate kinase, encoded by hldE.
- D-Glycero-D-manno-heptose 1,7-bisphosphate + H2O → D-Glycero-D-manno-heptose 1-phosphate + Phosphate in the cytosol. D-glycero-D-manno-heptose 1,7-bisphosphate phosphatase, encoded by gmhB.
- ATP + D-Glycero-D-manno-heptose 1-phosphate + H+ → ADP-D-glycero-D-manno-heptose + Diphosphate in the cytosol. D-glycero-D-manno-hepose 1-phosphate adenyltransferase (EC 2.7.7.70), encoded by hldE.
- ADP-D-glycero-D-manno-heptose → ADP-L-glycero-D-manno-heptose in the cytosol. ADP-D-glycero-D-manno-heptose epimerase (EC 5.1.3.20), encoded by rfaD.
- Nicotinamide adenine dinucleotide + UDP-D-glucuronate → CO2 + Nicotinamide adenine dinucleotide - reduced + UDP-4-keto-pyranose in the cytosol. UDP-glucuronate C-4'' decarboxylase (EC 1.1.1.305), encoded by arnA.
- L-Glutamate + UDP-4-keto-pyranose ⇌ 2-Oxoglutarate + Uridine 5''-diphospho-{beta}-4-deoxy-4-amino-L-arabinose in the cytosol. UDP-4''-ketopentose:UDP-4-amino-4-deoxy-L-arabinose aminotransferase (EC 2.6.1.87), encoded by arnB.
- 10-Formyltetrahydrofolate + Uridine 5''-diphospho-{beta}-4-deoxy-4-amino-L-arabinose → H+ + 5,6,7,8-Tetrahydrofolate + Uridine 5''-diphospho-{beta}-4-deoxy-4-formamido-L-arabinose in the cytosol. UDP-L-Ara4N formyltransferase (EC 2.1.2.13), encoded by arnA.

Genes: lptA, lptB, lptC, lptF, lptG, rfaD, lpxT, msbA, waaL, wzyE, wzzE, wzxE, lpxL, lpxM, lpxP, waaB, waaG, waaO, waaJ, hldE, gmhB, waaP, waaY, waaC, waaF, waaQ, waaU, kdsB, kdsC, kdsA, arnT, pagP, lpxB, waaA, waaZ, wbbH, wzzB, wbbJ, rfbX, wbbI, wbbK, eptB, waaS, gmhA, lpxK, lpxD, acpP, lpxA, arnA, arnB, lpxC, arnE, arnF, arnD, arnC, lpxH